Pathway: Lipopolysaccharide biosynthesis - Escherichia coli DH1
KEGG pathway edh00540
Organism: Escherichia coli DH1 (Prokaryotes > Bacteria > Enterobacteria > Escherichia)
The steps and any description are KEGG's general ones. This genome's genes are matched to them by orthology.
Class: Metabolism > Glycan biosynthesis and metabolism

Lipopolysaccharide (LPS) is the major component of the outer membrane of Gram-negative bacteria consisting of three domains: a hydrophobic anchor called lipid A, a non-repeating core oligosaccharide (OS) and a repetitive glycan polymer called O-antigen or O-polysaccharide (O-PS). The enzymes for the biosynthesis of lipid A are well conserved among Gram-negative bacterial species. The core OS connecting lipid A with O-antigen is divided into inner and outer parts. Five core types, K-12 and R1-R4, are identified in Escherichia coli, with the common inner part composed of Kdo (ketodeoxyoctulosonic acid) and Hep (heptose) residues and the outer part made of various sugar residues. O-antigen is the most variable part used for serotyping of pathogenic Escherichia coli, where about 170 types are known. All three domains are involved in toxicity, pathogenicity, antimicrobial resistance and other activities.

## KDO2-lipid A biosynthesis, Raetz pathway, LpxL-LpxM type (module M00060, complete in this genome)
(1) UDP-N-acetyl-alpha-D-glucosamine => UDP-3-O-(3-hydroxytetradecanoyl)-N-acetylglucosamine. (3R)-3-Hydroxytetradecanoyl-[acyl-carrier protein] + UDP-N-acetyl-alpha-D-glucosamine <=> Acyl-carrier protein + UDP-3-O-(3-hydroxytetradecanoyl)-N-acetylglucosamine (R04567, EC 2.3.1.129). Catalysed by UDP-N-acetylglucosamine acyltransferase: EcDH1_3422.
(2) UDP-3-O-(3-hydroxytetradecanoyl)-N-acetylglucosamine => UDP-3-O-(3-hydroxytetradecanoyl)-D-glucosamine. UDP-3-O-(3-hydroxytetradecanoyl)-N-acetylglucosamine + H2O <=> UDP-3-O-(3-hydroxytetradecanoyl)-D-glucosamine + Acetate (R04587, EC 3.5.1.108). Catalysed by UDP-3-O-[3-hydroxymyristoyl] N-acetylglucosamine deacetylase: EcDH1_3504.
(3) UDP-3-O-(3-hydroxytetradecanoyl)-D-glucosamine => UDP-2,3-bis(3-hydroxytetradecanoyl)glucosamine. UDP-3-O-(3-hydroxytetradecanoyl)-D-glucosamine + (3R)-3-Hydroxytetradecanoyl-[acyl-carrier protein] <=> UDP-2,3-bis(3-hydroxytetradecanoyl)glucosamine + Acyl-carrier protein (R04550, EC 2.3.1.191). Catalysed by UDP-3-O-[3-hydroxymyristoyl] glucosamine N-acyltransferase: EcDH1_3424.
(4) UDP-2,3-bis(3-hydroxytetradecanoyl)glucosamine => Lipid X. UDP-2,3-bis(3-hydroxytetradecanoyl)glucosamine + H2O <=> UMP + Lipid X (R04549, EC 3.6.1.54). Catalysed by UDP-2,3-diacylglucosamine hydrolase: EcDH1_3089.
(5) UDP-2,3-bis(3-hydroxytetradecanoyl)glucosamine + Lipid X => Lipid A disaccharide. UDP-2,3-bis(3-hydroxytetradecanoyl)glucosamine + Lipid X <=> UDP + Lipid A disaccharide (R04606, EC 2.4.1.182). Catalysed by lipid-A-disaccharide synthase: EcDH1_3421.
(6) Lipid A disaccharide => 2,3,2'3'-Tetrakis(3-hydroxytetradecanoyl)-D-glucosaminyl-1,6-beta-D-glucosamine 1,4'-bisphosphate. ATP + Lipid A disaccharide <=> ADP + 2,3,2'3'-Tetrakis(3-hydroxytetradecanoyl)-D-glucosaminyl-1,6-beta-D-glucosamine 1,4'-bisphosphate (R04657, EC 2.7.1.130). Catalysed by tetraacyldisaccharide 4'-kinase: EcDH1_2728.
(7) 2,3,2'3'-Tetrakis(3-hydroxytetradecanoyl)-D-glucosaminyl-1,6-beta-D-glucosamine 1,4'-bisphosphate => 3-Deoxy-D-manno-octulosonyl-lipid IV(A). 2,3,2'3'-Tetrakis(3-hydroxytetradecanoyl)-D-glucosaminyl-1,6-beta-D-glucosamine 1,4'-bisphosphate + CMP-3-deoxy-D-manno-octulosonate <=> 3-Deoxy-D-manno-octulosonyl-lipid IV(A) + CMP (R04658, EC 2.4.99.12). Catalysed by 3-deoxy-D-manno-octulosonic-acid transferase: EcDH1_0072.
(8) 3-Deoxy-D-manno-octulosonyl-lipid IV(A) => KDO2-lipid IVA. 3-Deoxy-D-manno-octulosonyl-lipid IV(A) + CMP-3-deoxy-D-manno-octulosonate <=> KDO2-lipid IVA + CMP (R05074, EC 2.4.99.13). Catalysed by 3-deoxy-D-manno-octulosonic-acid transferase: EcDH1_0072.
(9) KDO2-lipid IVA => Lauroyl-KDO2-lipid IV(A). Dodecanoyl-[acyl-carrier protein] + KDO2-lipid IVA <=> Lauroyl-KDO2-lipid IV(A) + Acyl-carrier protein (R05146, EC 2.3.1.241). Catalysed by Kdo2-lipid IVA lauroyltransferase/acyltransferase: EcDH1_2592.
(10) Lauroyl-KDO2-lipid IV(A) => KDO2-lipid A. Tetradecanoyl-[acp] + Lauroyl-KDO2-lipid IV(A) <=> KDO2-lipid A + Acyl-carrier protein (R05075, EC 2.3.1.243). Catalysed by lauroyl-Kdo2-lipid IVA myristoyltransferase: EcDH1_1785.

## Further reactions
- 1-Dephospho-KDO2-lipid A => 1-PEtN-KDO2-lipid A. Phosphatidylethanolamine + 1-Dephospho-KDO2-lipid A <=> Diacylglycerol + 1-PEtN-KDO2-lipid A (R12202, EC 2.7.8.43). Catalysed by lipid A ethanolaminephosphotransferase: EcDH1_3878.
- Undecaprenyl phosphate alpha-L-Ara4N + 2,3,2'3'-Tetrakis(3-hydroxytetradecanoyl)-D-glucosaminyl-1,6-beta-D-glucosamine 1,4'-bisphosphate => Lipid IIA. Undecaprenyl phosphate alpha-L-Ara4N + 2,3,2'3'-Tetrakis(3-hydroxytetradecanoyl)-D-glucosaminyl-1,6-beta-D-glucosamine 1,4'-bisphosphate <=> Lipid IIA + di-trans,poly-cis-Undecaprenyl phosphate (R09773, EC 2.4.2.43). Catalysed by 4-amino-4-deoxy-L-arabinose transferase: EcDH1_1401.
- Lipid IIA => Lipid IIB. Palmitoylphosphatidylcholine + Lipid IIA <=> 2-Acyl-sn-glycero-3-phosphocholine + Lipid IIB (R12206, EC 2.3.1.251). Catalysed by lipid IVA palmitoyltransferase: EcDH1_3003.
- 2,3,2'3'-Tetrakis(3-hydroxytetradecanoyl)-D-glucosaminyl-1,6-beta-D-glucosamine 1,4'-bisphosphate => Lipid IVB. Palmitoylphosphatidylcholine + 2,3,2'3'-Tetrakis(3-hydroxytetradecanoyl)-D-glucosaminyl-1,6-beta-D-glucosamine 1,4'-bisphosphate <=> 2-Acyl-sn-glycero-3-phosphocholine + Lipid IVB (R12187, EC 2.3.1.251). Catalysed by lipid IVA palmitoyltransferase: EcDH1_3003.
- Undecaprenyl phosphate alpha-L-Ara4N + Lipid IVB => Lipid IIB. Undecaprenyl phosphate alpha-L-Ara4N + Lipid IVB <=> Lipid IIB + di-trans,poly-cis-Undecaprenyl phosphate (R12207, EC 2.4.2.43). Catalysed by 4-amino-4-deoxy-L-arabinose transferase: EcDH1_1401.
- Deacyl-lipid IVA => Deacyl-lipid IVB. Palmitoylphosphatidylcholine + Deacyl-lipid IVA <=> 2-Acyl-sn-glycero-3-phosphocholine + Deacyl-lipid IVB (R12200, EC 2.3.1.251). Catalysed by lipid IVA palmitoyltransferase: EcDH1_3003.
- KDO2-lipid IVA => (9Z)-Hexadec-9-enoyl-KDO2-lipid IV(A). Hexadecenoyl-[acyl-carrier protein] + KDO2-lipid IVA <=> (9Z)-Hexadec-9-enoyl-KDO2-lipid IV(A) + Acyl-carrier protein (R10906, EC 2.3.1.242). Catalysed by KDO2-lipid IV(A) palmitoleoyltransferase: EcDH1_1279.
- (9Z)-Hexadec-9-enoyl-KDO2-lipid IV(A) => Palmitoleoyl-myristoyl-KDO2-lipid A. Tetradecanoyl-[acp] + (9Z)-Hexadec-9-enoyl-KDO2-lipid IV(A) <=> Palmitoleoyl-myristoyl-KDO2-lipid A + Acyl-carrier protein (R12197, EC 2.3.1.243). Catalysed by lauroyl-Kdo2-lipid IVA myristoyltransferase: EcDH1_1785.
- Undecaprenyl phosphate alpha-L-Ara4N + KDO2-lipid A => alpha-Kdo-(2->4)-alpha-Kdo-(2->6)-[4-P-L-Ara4N]-lipid A. KDO2-lipid A + Undecaprenyl phosphate alpha-L-Ara4N <=> alpha-Kdo-(2->4)-alpha-Kdo-(2->6)-[4-P-L-Ara4N]-lipid A + di-trans,poly-cis-Undecaprenyl phosphate (R09781, EC 2.4.2.43). Catalysed by 4-amino-4-deoxy-L-arabinose transferase: EcDH1_1401.
- KDO2-lipid A => KDO2-lipid A 1-diphosphate. di-trans,poly-cis-Undecaprenyl diphosphate + KDO2-lipid A <=> di-trans,poly-cis-Undecaprenyl phosphate + KDO2-lipid A 1-diphosphate (R11186, EC 2.7.4.29). Catalysed by Kdo2-lipid A phosphotransferase: EcDH1_1483.
- KDO2-lipid A => PEtN-KDO2-lipid A. Phosphatidylethanolamine + KDO2-lipid A <=> 1,2-Diacyl-sn-glycerol + PEtN-KDO2-lipid A (R11204, EC 2.7.8.42). Catalysed by KDO II ethanolaminephosphotransferase: EcDH1_0166.
- KDO2-lipid A => KDO2-lipid A 1-(2-aminoethyl diphosphate). Phosphatidylethanolamine + KDO2-lipid A <=> Diacylglycerol + KDO2-lipid A 1-(2-aminoethyl diphosphate) (R11555, EC 2.7.8.43). Catalysed by lipid A ethanolaminephosphotransferase: EcDH1_3878.
- KDO2-lipid A 1-(2-aminoethyl diphosphate) => KDO2-lipid A 1,4'-bis(2-aminoethyl diphosphate). Phosphatidylethanolamine + KDO2-lipid A 1-(2-aminoethyl diphosphate) <=> Diacylglycerol + KDO2-lipid A 1,4'-bis(2-aminoethyl diphosphate) (R11557, EC 2.7.8.43). Catalysed by lipid A ethanolaminephosphotransferase: EcDH1_3878.
- KDO2-lipid A => C16-KDO2-lipid A. Palmitoylphosphatidylcholine + KDO2-lipid A <=> 2-Acyl-sn-glycero-3-phosphocholine + C16-KDO2-lipid A (R12211, EC 2.3.1.251). Catalysed by lipid IVA palmitoyltransferase: EcDH1_3003.
- D-Arabinose 5-phosphate => 3-Deoxy-D-manno-octulosonate 8-phosphate. 3-Deoxy-D-manno-octulosonate 8-phosphate + Orthophosphate <=> Phosphoenolpyruvate + D-Arabinose 5-phosphate + H2O (R03254, EC 2.5.1.55). Catalysed by 2-dehydro-3-deoxyphosphooctonate aldolase (KDO 8-P synthase): EcDH1_2432.
- 3-Deoxy-D-manno-octulosonate 8-phosphate => 3-Deoxy-D-manno-octulosonate. 3-Deoxy-D-manno-octulosonate 8-phosphate + H2O <=> 3-Deoxy-D-manno-octulosonate + Orthophosphate (R03350, EC 3.1.3.45). Catalysed by 3-deoxy-D-manno-octulosonate 8-phosphate phosphatase (KDO 8-P phosphatase): EcDH1_0509.
- 3-Deoxy-D-manno-octulosonate => CMP-3-deoxy-D-manno-octulosonate. CTP + 3-Deoxy-D-manno-octulosonate <=> Diphosphate + CMP-3-deoxy-D-manno-octulosonate (R03351, EC 2.7.7.38). Catalysed by 3-deoxy-manno-octulosonate cytidylyltransferase (CMP-KDO synthetase): EcDH1_2725.
- Sedoheptulose 7-phosphate <=> D-glycero-beta-D-manno-Heptose 7-phosphate (R05645, EC 5.3.1.28). Catalysed by D-sedoheptulose 7-phosphate isomerase: EcDH1_3385.
- D-glycero-beta-D-manno-Heptose 7-phosphate => D-glycero-beta-D-manno-Heptose 1,7-bisphosphate. ATP + D-glycero-beta-D-manno-Heptose 7-phosphate <=> ADP + D-glycero-beta-D-manno-Heptose 1,7-bisphosphate (R05646, EC 2.7.1.167). Catalysed by D-beta-D-heptose 7-phosphate kinase / D-beta-D-heptose 1-phosphate adenosyltransferase: EcDH1_0648.
- D-glycero-beta-D-manno-Heptose 1,7-bisphosphate => D-glycero-beta-D-manno-Heptose 1-phosphate. D-glycero-beta-D-manno-Heptose 1,7-bisphosphate + H2O <=> D-glycero-beta-D-manno-Heptose 1-phosphate + Orthophosphate (R05647, EC 3.1.3.82). Catalysed by D-glycero-D-manno-heptose 1,7-bisphosphate phosphatase: EcDH1_3402.
- D-glycero-beta-D-manno-Heptose 1-phosphate => ADP-D-glycero-beta-D-manno-heptose. ATP + D-glycero-beta-D-manno-Heptose 1-phosphate <=> Diphosphate + ADP-D-glycero-beta-D-manno-heptose (R05644, EC 2.7.7.70). Catalysed by D-beta-D-heptose 7-phosphate kinase / D-beta-D-heptose 1-phosphate adenosyltransferase: EcDH1_0648.
- ADP-D-glycero-beta-D-manno-heptose <=> ADP-L-glycero-beta-D-manno-heptose (R05176, EC 5.1.3.20). Catalysed by ADP-L-glycero-D-manno-heptose 6-epimerase: EcDH1_0086.
- Sedoheptulose 7-phosphate <=> D-glycero-alpha-D-manno-Heptose 7-phosphate (R09769, EC 5.3.1.28). Catalysed by D-sedoheptulose 7-phosphate isomerase: EcDH1_3385.
- D-glycero-alpha-D-manno-Heptose 1,7-bisphosphate => D-glycero-alpha-D-manno-Heptose 1-phosphate. D-glycero-alpha-D-manno-Heptose 1,7-bisphosphate + H2O <=> D-glycero-alpha-D-manno-Heptose 1-phosphate + Orthophosphate (R09771, EC 3.1.3.83). Catalysed by D-glycero-D-manno-heptose 1,7-bisphosphate phosphatase: EcDH1_3402.
- Octadecanoyl-[acyl-carrier protein] + H. pylori KDO2-lipid IVA <=> Stearoyl-KDO2-lipid IVA + Acyl-carrier protein (R12193, EC 2.3.1.-). Catalysed by Kdo2-lipid IVA lauroyltransferase/acyltransferase: EcDH1_2592.
- D-Arabinose 5-phosphate <=> D-Ribulose 5-phosphate (R01530, EC 5.3.1.13). Catalysed by arabinose-5-phosphate isomerase: EcDH1_0510.
- 3-Deoxy-D-manno-octulosonyl-lipid IV(A) + CMP-3-deoxy-D-manno-octulosonate <=> Di[3-deoxy-D-manno-octulosonyl]-lipid IV(A) + CMP (R06285, EC 2.4.99.13). Catalysed by 3-deoxy-D-manno-octulosonic-acid transferase: EcDH1_0072.

## Other genes on the map
- EcDH1_0084: lipopolysaccharide heptosyltransferase I [K02841; EC 2.4.99.23]
- EcDH1_0085: lipopolysaccharide heptosyltransferase II [K02843; EC 2.4.99.24]
- EcDH1_0075: lipopolysaccharide kinase [K02848; EC 2.7.1.235]
- EcDH1_4031: sulfatase [K19353; EC 2.7.8.-]
- EcDH1_0073: lipopolysaccharide heptosyltransferase III [K02849; EC 2.4.99.25]
- EcDH1_0090: glycosyl transferase family 2 [K19354; EC 2.4.1.-]
- EcDH1_0080: lipopolysaccharide core biosynthesis protein [K02850; EC 2.7.1.-]
- EcDH1_0081: lipopolysaccharide core biosynthesis protein [K12981; EC 2.4.99.-]
- EcDH1_0076: hypothetical protein [K12986; EC 2.4.1.-]
- EcDH1_0074: glycosyl transferase group 1 [K02844; EC 2.4.1.-]
- EcDH1_0077: glycosyl transferase group 1 [K02840; EC 2.4.1.-]
- EcDH1_0078: Lipopolysaccharide 3-alpha-galactosyltransferase [K03275; EC 2.4.1.-]
- EcDH1_0079: Lipopolysaccharide glucosyltransferase I [K03276; EC 2.4.1.-]
- EcDH1_0082: Lipopolysaccharide N-acetylglucosaminyltransferase [K03277; EC 2.4.-.-]
- EcDH1_0083: O-antigen polymerase [K02847; EC 2.4.99.26]

## Modules complete in this genome
- KDO2-lipid A biosynthesis, Raetz pathway, LpxL-LpxM type (M00060)
